Path2Models BMID000000140631: Streptomycin biosynthesis
Organism: Blattabacterium sp. subsp. Periplaneta americana (strain BPLAN)
1 reaction and 1 gene.
The model assigns no subsystems; reactions are grouped by the KEGG pathway of their KEGG reaction, so a group may be only a fragment of its pathway. Arrows are two-way because the pipeline did not curate directions.

1. dTTP:alpha-D-glucose-1-phosphate thymidylyltransferase (MNXR31449_i), EC 2.7.7.24, 2.7.7.33
   H(+) + diphosphate(3-) + dTDP-alpha-D-glucose <=> H(+) + dTTP(3-) + alpha-D-glucose 1-phosphate(2-)  (intracellular)
   Genes: BPLAN_036